Lipopolysaccharide biosynthesis - Brucella canis Oliveri
KEGG pathway bol00540
Organism: Brucella canis Oliveri (Prokaryotes > Bacteria > Alphaproteobacteria > Brucella)
Derived from the reference map by orthology, which does not show that the pathway is active here.
Class: Metabolism > Glycan biosynthesis and metabolism

[KDO2-lipid A biosynthesis, Raetz pathway, LpxL-LpxM type (module M00060, partly present)]
(1) UDP-N-acetyl-alpha-D-glucosamine => UDP-3-O-(3-hydroxytetradecanoyl)-N-acetylglucosamine. (3R)-3-Hydroxytetradecanoyl-[acyl-carrier protein] + UDP-N-acetyl-alpha-D-glucosamine <=> Acyl-carrier protein + UDP-3-O-(3-hydroxytetradecanoyl)-N-acetylglucosamine (R04567, EC 2.3.1.129). Catalysed by UDP-N-acetylglucosamine acyltransferase: lpxA (BCOUA_I1151).
(2) UDP-3-O-(3-hydroxytetradecanoyl)-N-acetylglucosamine => UDP-3-O-(3-hydroxytetradecanoyl)-D-glucosamine. UDP-3-O-(3-hydroxytetradecanoyl)-N-acetylglucosamine + H2O <=> UDP-3-O-(3-hydroxytetradecanoyl)-D-glucosamine + Acetate (R04587, EC 3.5.1.108). Catalysed by UDP-3-O-[3-hydroxymyristoyl] N-acetylglucosamine deacetylase: lpxC (BCOUA_I1424).
(3) UDP-3-O-(3-hydroxytetradecanoyl)-D-glucosamine => UDP-2,3-bis(3-hydroxytetradecanoyl)glucosamine. UDP-3-O-(3-hydroxytetradecanoyl)-D-glucosamine + (3R)-3-Hydroxytetradecanoyl-[acyl-carrier protein] <=> UDP-2,3-bis(3-hydroxytetradecanoyl)glucosamine + Acyl-carrier protein (R04550, EC 2.3.1.191). Catalysed by UDP-3-O-[3-hydroxymyristoyl] glucosamine N-acyltransferase: lpxD (BCOUA_I1153).
(4) UDP-2,3-bis(3-hydroxytetradecanoyl)glucosamine => Lipid X. UDP-2,3-bis(3-hydroxytetradecanoyl)glucosamine + H2O <=> UMP + Lipid X (R04549, EC 3.6.1.54). Catalysed by UDP-2,3-diacylglucosamine hydrolase: BCOUA_I1150.
(5) UDP-2,3-bis(3-hydroxytetradecanoyl)glucosamine + Lipid X => Lipid A disaccharide. UDP-2,3-bis(3-hydroxytetradecanoyl)glucosamine + Lipid X <=> UDP + Lipid A disaccharide (R04606, EC 2.4.1.182). Catalysed by lipid-A-disaccharide synthase: lpxB (BCOUA_I1149).
(6) Lipid A disaccharide => 2,3,2'3'-Tetrakis(3-hydroxytetradecanoyl)-D-glucosaminyl-1,6-beta-D-glucosamine 1,4'-bisphosphate. ATP + Lipid A disaccharide <=> ADP + 2,3,2'3'-Tetrakis(3-hydroxytetradecanoyl)-D-glucosaminyl-1,6-beta-D-glucosamine 1,4'-bisphosphate (R04657, EC 2.7.1.130). Catalysed by tetraacyldisaccharide 4'-kinase: lpxK (BCOUA_II0216).
(7) 2,3,2'3'-Tetrakis(3-hydroxytetradecanoyl)-D-glucosaminyl-1,6-beta-D-glucosamine 1,4'-bisphosphate => 3-Deoxy-D-manno-octulosonyl-lipid IV(A). 2,3,2'3'-Tetrakis(3-hydroxytetradecanoyl)-D-glucosaminyl-1,6-beta-D-glucosamine 1,4'-bisphosphate + CMP-3-deoxy-D-manno-octulosonate <=> 3-Deoxy-D-manno-octulosonyl-lipid IV(A) + CMP (R04658, EC 2.4.99.12). Catalysed by 3-deoxy-D-manno-octulosonic-acid transferase: kdtA (BCOUA_II0215).
(8) 3-Deoxy-D-manno-octulosonyl-lipid IV(A) => KDO2-lipid IVA. 3-Deoxy-D-manno-octulosonyl-lipid IV(A) + CMP-3-deoxy-D-manno-octulosonate <=> KDO2-lipid IVA + CMP (R05074, EC 2.4.99.13). Catalysed by 3-deoxy-D-manno-octulosonic-acid transferase: kdtA.
(9) KDO2-lipid IVA => Lauroyl-KDO2-lipid IV(A). Dodecanoyl-[acyl-carrier protein] + KDO2-lipid IVA <=> Lauroyl-KDO2-lipid IV(A) + Acyl-carrier protein (R05146, EC 2.3.1.241). Catalysed by Kdo2-lipid IVA lauroyltransferase/acyltransferase: BCOUA_I0851.
(10) Lauroyl-KDO2-lipid IV(A) => KDO2-lipid A. Reaction R05075. No gene is listed for this step.

[Further reactions]
* 1-Dephospho-KDO2-lipid A => 1-PEtN-KDO2-lipid A. Phosphatidylethanolamine + 1-Dephospho-KDO2-lipid A <=> Diacylglycerol + 1-PEtN-KDO2-lipid A (R12202, EC 2.7.8.43). Catalysed by lipid A ethanolaminephosphotransferase: BCOUA_I1948.
* KDO2-lipid A => KDO2-lipid A 1-(2-aminoethyl diphosphate). Phosphatidylethanolamine + KDO2-lipid A <=> Diacylglycerol + KDO2-lipid A 1-(2-aminoethyl diphosphate) (R11555, EC 2.7.8.43). Catalysed by lipid A ethanolaminephosphotransferase: BCOUA_I1948.
* KDO2-lipid A 1-(2-aminoethyl diphosphate) => KDO2-lipid A 1,4'-bis(2-aminoethyl diphosphate). Phosphatidylethanolamine + KDO2-lipid A 1-(2-aminoethyl diphosphate) <=> Diacylglycerol + KDO2-lipid A 1,4'-bis(2-aminoethyl diphosphate) (R11557, EC 2.7.8.43). Catalysed by lipid A ethanolaminephosphotransferase: BCOUA_I1948.
* Octadecanoyl-[acyl-carrier protein] + H. pylori KDO2-lipid IVA <=> Stearoyl-KDO2-lipid IVA + Acyl-carrier protein (R12193, EC 2.3.1.-). Catalysed by Kdo2-lipid IVA lauroyltransferase/acyltransferase: BCOUA_I0851.
* 3-Deoxy-D-manno-octulosonyl-lipid IV(A) + CMP-3-deoxy-D-manno-octulosonate <=> Di[3-deoxy-D-manno-octulosonyl]-lipid IV(A) + CMP (R06285, EC 2.4.99.13). Catalysed by 3-deoxy-D-manno-octulosonic-acid transferase: kdtA.
